One subsystem of Pseudoflavonifractor capillosus strain ATCC 29799 (cgj-tang/MAMBO_MCMC_run), a genome-scale metabolic model of Pseudoflavonifractor capillosus ATCC 29799: 3 reactions and 3 genes.
The model file names no subsystems; reactions are grouped by the subsystem or pathway that their identifiers have in BiGG, VMH, KEGG or MetaCyc, so a group may be only a fragment of its pathway.

- ATP + D-Galactose -> ADP + (2R,3R,4S,5R,6R)-3,4,5-trihydroxy-6-(hydroxymethyl)oxan-2-yl phosphate + H+ in the cytosol. galactokinase (EC 2.7.1.6), encoded by 0000000.0.peg.3502.
- (2R,3R,4S,5R,6R)-3,4,5-trihydroxy-6-(hydroxymethyl)oxan-2-yl phosphate + H+ + UTP <-> Diphosphate + UDP-D-galactose(2-) in the cytosol. galactose-1-phosphate uridylyltransferase (EC 2.7.7.12), encoded by 0000000.0.peg.3504.
- D-Glucose 1-phosphate + H+ + UTP <-> Diphosphate + UDPglucose in the cytosol. UTP-glucose-1-phosphate uridylyltransferase (EC 2.7.7.9), encoded by 0000000.0.peg.1888.

Subsystem: Galactose metabolism